Nucleotide Salvage Pathway in Bifidobacterium longum NCC2705
Subsystem of No description (dengxiao01/model_contorl), a genome-scale metabolic model of Bifidobacterium longum NCC2705. It holds 12 reactions and 10 genes.
The model file names no subsystems; reactions are grouped by the subsystem or pathway that their identifiers have in BiGG, VMH, KEGG or MetaCyc, so a group may be only a fragment of its pathway.

reaction | equation | compartment | EC | gene rule | PMID
mnxr145805 | diphosphate + dIMP + H(+) <=> dITP + H2O | generic compartment 1 | 3.6.1.-, 3.6.1.19, 3.6.1.66, 3.6.1.9 | BL0285 | -
mnxr188119 | GMP + ATP <=> GDP + ADP | generic compartment 1 | 2.7.4.8 | gmk;BL0070 | -
mnxr188537 | GDP + H(+) + phosphate <=> GTP + H2O | generic compartment 1 | 2.3.1.193, 2.7.7.4, 3.1.3.2, 3.6.1.15, 3.6.1.3, 3.6.1.5, 3.6.4.13, 3.6.5.1, 3.6.5.2, 3.6.5.3, 3.6.5.4, 3.6.5.5, 3.6.5.6, 3.6.5.n1 | lepA;BL0848 | -
mnxr188541 | XTP + H2O <=> XMP + diphosphate + H(+) | generic compartment 1 | 3.6.1.-, 3.6.1.19, 3.6.1.66, 3.6.1.9 | BL0285 | -
mnxr189022 | XMP + diphosphate <=> 5-phospho-alpha-D-ribose 1-diphosphate + xanthine | generic compartment 1 | 2.4.2.22, 2.4.2.8 | xpt;BL0891 | -
mnxr190607 | 5-phospho-alpha-D-ribose 1-diphosphate + adenine <=> diphosphate + AMP | generic compartment 1 | 2.4.2.7, 2.4.2.8 | apt;BL0731 | -
mnxr188549 | IMP + diphosphate + H(+) <=> ITP + H2O | generic compartment 1 | 3.6.1.-, 3.6.1.19, 3.6.1.66, 3.6.1.8, 3.6.1.9 | BL0285 | -
mnxr188916 | (6R)-5,10-methylene-5,6,7,8-tetrahydrofolate + dUMP <=> dTMP + 7,8-dihydrofolate | generic compartment 1 | 2.1.1.45 | thyA;BL1665 | -
mnxr97804 | dTDP + ADP <=> dTMP + ATP | generic compartment 1 | 2.7.4.12, 2.7.4.13, 2.7.4.9 | tmk;BL0484 | -
mnxr188974 | UDP + ADP <=> UMP + ATP | generic compartment 1 | 2.7.4.14, 2.7.4.22, 2.7.4.25, 2.7.4.4, 2.7.4.8 | pyrH;BL1505 | -
mnxr95450 | ATP + AMP <=> 2 ADP | generic compartment 1 | 2.7.4.10, 2.7.4.3, 2.7.4.4, 2.7.4.8 | adk;BL1601 | -
mnxr97822 | diphosphate + H(+) + dUMP <=> dUTP + H2O | generic compartment 1 | 3.6.1.-, 3.6.1.19, 3.6.1.23, 3.6.1.8, 3.6.1.9 | dut;BL1438 | -